TBhypo680Balanced (celawson87/reverseEcology): Aminotransferases:Aromatic Pathway and More, A work in progress|Histidine Biosynthesis|Homogentisate pathway of aromatic compound degradation
Organism: an organism or community that the file does not name
3 reactions and 1 gene.

1. L-Tyrosine:2-oxoglutarate aminotransferase (rxn00527), EC 2.6.1.1, 2.6.1.1, 2.6.1.9, 2.6.1.5, 2.6.1.57, 2.6.1.9
   2-Oxoglutarate + L-Tyrosine ⇌ L-Glutamate + p-hydroxyphenylpyruvate  (cytoplasm)
   Genes: kb|g.234918.CDS.1046 and unknown gene

2. 5-Amino-2-oxopentanoate:2-oxoglutarate aminotransferase (rxn02320), EC 2.6.1.9
   L-histidinol-phosphate + 2-Oxoglutarate ⇌ L-Glutamate + imidazole acetol-phosphate  (cytoplasm)
   Genes: kb|g.234918.CDS.1046 and unknown gene

3. L-Phenylalanine:2-oxoglutarate aminotransferase (rxn00493), EC 2.6.1.1, 2.6.1.1, 2.6.1.9, 2.6.1.5, 2.6.1.57, 2.6.1.58, 2.6.1.9
   L-Phenylalanine + 2-Oxoglutarate ⇌ L-Glutamate + Phenylpyruvate  (cytoplasm)
   Genes: kb|g.234918.CDS.1046 and unknown gene